conversion of succinate to propanoate in an organism or community that the file does not name
Subsystem of GCA_002925905.1 (dienerlab/2026_strain_course), a genome-scale metabolic model of an organism or community that the file does not name. It holds 4 reactions and 7 genes.

reaction | equation | compartment | EC | gene rule | PMID
(R)-Methylmalonyl-CoA CoA-carbonylmutase | L-methylmalonyl-CoA <-> Succinyl-CoA | cytosol | 5.4.99.2 | PRDB01000004_1_2 | -
Propanoyl-CoA: succinate CoA-transferase | Succinate + Propionyl-CoA <-> Succinyl-CoA + Propionate | cytosol | 2.8.3.27 | PRDB01000004_1_5 | -
Methylmalonyl-CoA carboxy-lyase | Methylmalonyl-CoA -> CO2 + Propionyl-CoA | cytosol | 4.1.1.9 | PRDB01000001_1_990 or PRDB01000004_1_274 or PRDB01000002_1_336 or PRDB01000006_1_144 or PRDB01000011_1_113 | -
methylmalonyl-CoA carboxy-lyase | H+ + L-methylmalonyl-CoA -> CO2 + Propionyl-CoA | cytosol | 4.1.1.9 | PRDB01000001_1_990 or PRDB01000004_1_274 or PRDB01000002_1_336 or PRDB01000006_1_144 or PRDB01000011_1_113 | -

Genes: PRDB01000004_1_2, PRDB01000001_1_990, PRDB01000004_1_274, PRDB01000002_1_336, PRDB01000006_1_144, PRDB01000011_1_113, PRDB01000004_1_5